flavin biosynthesis I (bacteria and plants) in an organism or community that the file does not name
Subsystem of output_orthofinder_from_HS (PaulineGHG/aucomana), a genome-scale metabolic model of an organism or community that the file does not name. It holds 8 reactions and 6 genes.

reaction | equation | compartment | EC | gene rule | PMID
3,4-dihydroxy-2-butanone 4-phosphate synthase | D-ribulose 5-phosphate → H+ + formate + 1-deoxy-L-glycero-tetrulose 4-phosphate | cytosol | - | LF82_1878 | -
6,7-dimethyl-8-ribityllumazine synthase | 5-amino-6-(D-ribitylamino)uracil + 1-deoxy-L-glycero-tetrulose 4-phosphate → H+ + 6,7-dimethyl-8-(1-D-ribityl)lumazine + phosphate + 2 H2O | cytosol | - | LF82_1881 | -
riboflavin synthase, alpha subunit | H+ + 2 6,7-dimethyl-8-(1-D-ribityl)lumazine → 5-amino-6-(D-ribitylamino)uracil + riboflavin | cytosol | - | LF82_1879 | -
riboflavin biosynthesis protein RibF | riboflavin + ATP → FMN + ADP + H+ | cytosol | - | LF82_1882 | -
riboflavin biosynthesis protein RibF | FMN + H+ + ATP ⇌ FAD + diphosphate | cytosol | - | LF82_1882 | -
GTP cyclohydrolase II | 3 H2O + GTP → 2 H+ + diphosphate + 2,5-diamino-6-(5-phospho-D-ribosylamino)pyrimidin-4(3H)-one + formate | cytosol | - | LF82_1877 | -
riboflavin biosynthesis protein RibD | H+ + H2O + 2,5-diamino-6-(5-phospho-D-ribosylamino)pyrimidin-4(3H)-one → 5-amino-6-(5-phospho-D-ribosylamino)uracil + ammonium | cytosol | - | LF82_1880 | -
riboflavin biosynthesis protein RibD | 5-amino-6-(5-phospho-D-ribosylamino)uracil + NADPH + H+ → 5-amino-6-(5-phospho-D-ribitylamino)uracil + NADP+ | cytosol | - | LF82_1880 | -

Genes: LF82_1878, LF82_1882, LF82_1877, LF82_1881, LF82_1879, LF82_1880